Methylglyoxal Metabolism in an organism or community that the file does not name
Subsystem of SRR9220051.asm1 (Gibbons-Lab/2021_microbiome_course_data), a genome-scale metabolic model of an organism or community that the file does not name. It holds 8 reactions and 16 genes.
The model file names no subsystems; reactions are grouped by the subsystem or pathway that their identifiers have in BiGG, VMH, KEGG or MetaCyc, so a group may be only a fragment of its pathway.

1. Aminoacetone:oxygen oxidoreductase(deaminating)(flavin-containing), EC 1.4.3.21, 1.4.3.4, 1.4.3.6
   Aminoacetone + H2O + O2 => Hydrogen peroxide + Methylglyoxal + Ammonium  (cytosol)

2. Aldose reductase (methylglyoxal), EC 1.1.1.-
   H+ + Methylglyoxal + NADPH => Acetol cytosol + NADP+  (cytosol)
   Genes: k141_105_90 or k141_125_15 or k141_125_24 or k141_137_54 or k141_184_5 or k141_222_78 or k141_258_91 or k141_272_39 or k141_47_1

3. Glyoxalase III, EC 4.2.1.130
   H2O + Methylglyoxal => H+ + D-Lactate  (cytosol)
   Genes: k141_135_68

4. D-Lactaldehyde:NAD+ 1-oxidoreductase, EC 1.1.1.78, 1.1.1.79
   H+ + Methylglyoxal + NADH => D-Lactaldehyde + NAD+  (cytosol)
   Genes: k141_125_24 or k141_272_39 or k141_5_51

5. Lacaldehyde reductase (R-propane-1,2-diol forming), EC 1.1.1.77
   H+ + D-Lactaldehyde + NADH <=> (R)-Propane-1,2-diol + NAD+  (cytosol)
   Genes: k141_125_24 or k141_272_77

6. Lactoylglutathione lyase, EC 4.4.1.5
   Reduced glutathione + Methylglyoxal => (R)-S-Lactoylglutathione  (cytosol)
   Genes: k141_118_2 or k141_135_68 or k141_222_44

7. Hydroxyacylglutathione hydrolase, EC 3.1.2.6
   H2O + (R)-S-Lactoylglutathione => Reduced glutathione + H+ + D-Lactate  (cytosol)
   Genes: k141_135_68 or k141_258_86

8. Methylglyoxal synthase, EC 4.2.3.3
   Dihydroxyacetone phosphate => Methylglyoxal + Phosphate  (cytosol)
   Genes: k141_209_163 (can also be spontaneous)

Genes: k141_105_90, k141_125_15, k141_125_24, k141_137_54, k141_184_5, k141_222_78, k141_258_91, k141_272_39, k141_47_1, k141_135_68, k141_258_86, k141_5_51, k141_272_77, k141_118_2, k141_222_44, k141_209_163